One subsystem of Shewanella_sp__A9_bc55__testmultiplegenomes_RAST_fbamodel_SEED_model (TheMEMOLab/SalmonMicrobialGenomeAtlas_SMGA), a genome-scale metabolic model of Shewanella sp.: 15 reactions and 16 genes.
The model file names no subsystems; reactions are grouped by the subsystem or pathway that their identifiers have in BiGG, VMH, KEGG or MetaCyc, so a group may be only a fragment of its pathway.

- 2-Oxoglutarate + L-histidinol-phosphate <=> L-Glutamate + imidazole acetol-phosphate in the cytosol_0. 5-Amino-2-oxopentanoate:2-oxoglutarate aminotransferase (EC 2.6.1.9), encoded by Shewanella_sp._A9_bc55__testmultiplegenomes.RAST.CDS.994.
- L-Glutamate + Formamide => H2O + N-Formimino-L-glutamate in the cytosol_0. N-Formimino-L-glutamate formiminohydrolase (EC 3.5.3.8), encoded by Shewanella_sp._A9_bc55__testmultiplegenomes.RAST.CDS.3718.
- ATP + PRPP => PPi + H+ + Phosphoribosyl-ATP in the cytosol_0. 1 5 phospho D ribosyl ATP diphosphate phospho alpha D ribosyl transferase (EC 2.4.2.17), encoded by Shewanella_sp._A9_bc55__testmultiplegenomes.RAST.CDS.992.
- H2O + Phosphoribosyl-ATP => PPi + 2 H+ + Phosphoribosyl-AMP in the cytosol_0. Phosphoribosyl-ATP pyrophosphohydrolase (EC 3.6.1.31), encoded by Shewanella_sp._A9_bc55__testmultiplegenomes.RAST.CDS.1000.
- H2O + Phosphoribosyl-AMP <=> phosphoribosylformiminoaicar-phosphate in the cytosol_0. 1-(5-phospho-D-ribosyl)-AMP 1,6-hydrolase (EC 3.5.4.19), encoded by Shewanella_sp._A9_bc55__testmultiplegenomes.RAST.CDS.1000.
- H+ + phosphoribosylformiminoaicar-phosphate <=> phosphoribulosylformimino-AICAR-phosphate in the cytosol_0. N 5 Phospho D ribosylformimino 5 amino 1 5 phospho D ribosyl 4 imidazolecarboxamide ketol isomerase (EC 5.3.1.16), encoded by Shewanella_sp._A9_bc55__testmultiplegenomes.RAST.CDS.997.
- L-Glutamine + phosphoribulosylformimino-AICAR-phosphate => L-Glutamate + 2 H+ + D-erythro-imidazol-glycerol-phosphate + AICAR in the cytosol_0. Imidazole-glycerol-3-phosphate synthase (EC 2.4.2.-, 4.1.3.-, 4.3.2.10), encoded by Shewanella_sp._A9_bc55__testmultiplegenomes.RAST.CDS.996 or (Shewanella_sp._A9_bc55__testmultiplegenomes.RAST.CDS.999 or Shewanella_sp._A9_bc55__testmultiplegenomes.RAST.CDS.998).
- D-erythro-imidazol-glycerol-phosphate => H2O + imidazole acetol-phosphate in the cytosol_0. D-erythro-1-(Imidazol-4-yl)glycerol 3-phosphate hydro-lyase (EC 4.2.1.19), encoded by Shewanella_sp._A9_bc55__testmultiplegenomes.RAST.CDS.995.
- H2O + L-histidinol-phosphate => Phosphate + L-Histidinol in the cytosol_0. L-Histidinol-phosphate phosphohydrolase (EC 3.1.3.15), encoded by Shewanella_sp._A9_bc55__testmultiplegenomes.RAST.CDS.995.
- NAD + L-Histidinol <=> NADH + H+ + L-Histidinal in the cytosol_0. L-Histidinol:NAD+ oxidoreductase (EC 1.1.1.23), encoded by Shewanella_sp._A9_bc55__testmultiplegenomes.RAST.CDS.993.
- H2O + NAD + L-Histidinal => NADH + 2 H+ + L-Histidine in the cytosol_0. L-Histidinal:NAD+ oxidoreductase (EC 1.1.1.23), encoded by Shewanella_sp._A9_bc55__testmultiplegenomes.RAST.CDS.993.
- L-Histidine => NH3 + Urocanate in the cytosol_0. L histidine ammonia lyase urocanate forming (EC 4.3.1.3), encoded by Shewanella_sp._A9_bc55__testmultiplegenomes.RAST.CDS.2923.
- H+ + 4-Imidazolone-5-propanoate <=> H2O + Urocanate in the cytosol_0. 4,5-Dihydro-4-oxo-5-imidazolepropanoate hydro-lyase (EC 4.2.1.49), encoded by Shewanella_sp._A9_bc55__testmultiplegenomes.RAST.CDS.2924.
- H2O + H+ + 4-Imidazolone-5-propanoate => N-Formimino-L-glutamate in the cytosol_0. 4-imidazolone-5-propanoate amidohydrolase (EC 3.5.2.7), encoded by Shewanella_sp._A9_bc55__testmultiplegenomes.RAST.CDS.2926.
- H2O + NAD + Imidazole acetaldehyde => NADH + 2 H+ + 4-Imidazoleacetate in the cytosol_0. Imidazole acetaldehyde:NAD+ oxidoreductase (EC 1.2.1.3), encoded by Shewanella_sp._A9_bc55__testmultiplegenomes.RAST.CDS.1793 or Shewanella_sp._A9_bc55__testmultiplegenomes.RAST.CDS.613 or Shewanella_sp._A9_bc55__testmultiplegenomes.RAST.CDS.2640.

Genes: Shewanella_sp._A9_bc55__testmultiplegenomes.RAST.CDS.994, Shewanella_sp._A9_bc55__testmultiplegenomes.RAST.CDS.2923, Shewanella_sp._A9_bc55__testmultiplegenomes.RAST.CDS.992, Shewanella_sp._A9_bc55__testmultiplegenomes.RAST.CDS.995, Shewanella_sp._A9_bc55__testmultiplegenomes.RAST.CDS.993, Shewanella_sp._A9_bc55__testmultiplegenomes.RAST.CDS.1000, Shewanella_sp._A9_bc55__testmultiplegenomes.RAST.CDS.997, Shewanella_sp._A9_bc55__testmultiplegenomes.RAST.CDS.2926, Shewanella_sp._A9_bc55__testmultiplegenomes.RAST.CDS.996, Shewanella_sp._A9_bc55__testmultiplegenomes.RAST.CDS.999, Shewanella_sp._A9_bc55__testmultiplegenomes.RAST.CDS.998, Shewanella_sp._A9_bc55__testmultiplegenomes.RAST.CDS.1793, Shewanella_sp._A9_bc55__testmultiplegenomes.RAST.CDS.613, Shewanella_sp._A9_bc55__testmultiplegenomes.RAST.CDS.2640, Shewanella_sp._A9_bc55__testmultiplegenomes.RAST.CDS.3718, Shewanella_sp._A9_bc55__testmultiplegenomes.RAST.CDS.2924

Subsystem: Histidine metabolism